93061.132 (emmamglass/PATHGENN): Fatty acid biosynthesis
Organism: Staphylococcus aureus subsp. aureus NCTC 8325
40 reactions and 17 genes.
The model file names no subsystems; reactions are grouped by the subsystem or pathway that their identifiers have in BiGG, VMH, KEGG or MetaCyc, so a group may be only a fragment of its pathway.
The model names genes by KEGG entries, such as sam:MW1643. These are probably homologs, not this organism's own genes.

reaction | equation | compartment | EC | gene rule | PMID
rxn38011_c: ACCOACr | H2CO3 + ATP + Acetyl-CoA -> Malonyl-CoA + ADP + Phosphate + H+ | cytosol | 6.4.1.2 | sam:MW1643 or sau:SA1523 or sau:SA1358 or sau:SA1357 or sax:USA300HOU_1607 or sau:SA1434 | -
rxn30156_c: FabD | H+ + Malonyl-CoA + ACP <-> CoA + Malonyl-acyl-carrierprotein- | cytosol | 2.3.1.39, 2.3.1.85, 2.3.1.86 | sac:SACOL1244 | -
rxn38482_c: 3-oxo-hexanoyl-[acyl-carrier protein] synthase | Malonyl-acyl-carrierprotein- + Butyryl-ACP <-> CO2 + 3-Oxohexanoyl-[acp] + ACP | cytosol | 2.3.1.179, 2.3.1.180, 2.3.1.41 | sam:MW0866 | -
rxn38484_c: 3-Hydroxyhexanoyl-[Acyl-Carrier Protein] Reductase | D-3-Hydroxyhexanoyl-[acp] + NADP <-> 3-Oxohexanoyl-[acp] + NADPH | cytosol | 1.1.1.100, 2.3.1.85, 2.3.1.86 | orh:Ornrh_2321 or sac:SACOL1299 or dte:Dester_1016 or sac:SACOL1245 | -
rxn31276_c: 3-oxoacyl-[acyl-carrier-protein] synthase | Myristoyl-ACP + Malonyl-acyl-carrierprotein- <-> CO2 + 3-oxohexadecanoyl-acp + ACP | cytosol | 2.3.1.179, 2.3.1.180, 2.3.1.41 | sam:MW0866 | -
rxn31257_c: (3R)-3-Hydroxypalmitoyl-[acyl-carrier-protein]:NADP+ oxidoreductase | R-3-hydroxypalmitoyl-acyl-carrierprotein- + NADP + 2 H+ <-> 3-oxohexadecanoyl-acp + NADPH | cytosol | 1.1.1.100, 2.3.1.85, 2.3.1.86 | orh:Ornrh_2321 or sac:SACOL1299 or dte:Dester_1016 or sac:SACOL1245 | -
rxn38486_c: 3-oxo-decanoyl-[acyl-carrier protein] synthase | Octanoyl-ACP + Malonyl-acyl-carrierprotein- <-> CO2 + 3-oxodecanoyl-acp + ACP | cytosol | 2.3.1.179, 2.3.1.180, 2.3.1.41 | sam:MW0866 | -
rxn31255_c: (3R)-3-Hydroxydecanoyl-[acyl-carrier-protein]:NADP+ oxidoreductase | (R)-3-Hydroxydecanoyl-[acyl-carrier protein] + NADP <-> 3-oxodecanoyl-acp + NADPH + H+ | cytosol | 1.1.1.100, 2.3.1.85, 2.3.1.86 | orh:Ornrh_2321 or sac:SACOL1299 or dte:Dester_1016 or sac:SACOL1245 | -
rxn38490_c: Beta-Ketoacyl-Acp Synthetase | Dodecanoyl-ACP + Malonyl-acyl-carrierprotein- <-> CO2 + 3-oxotetradecanoyl-acp + ACP | cytosol | 2.3.1.179, 2.3.1.180, 2.3.1.41 | sam:MW0866 | -
rxn38492_c: 3-Oxo-Meristoyl-[Acyl-Carrier Protein] Reductase | HMA + NADP <-> 3-oxotetradecanoyl-acp + NADPH | cytosol | 1.1.1.100, 2.3.1.85, 2.3.1.86 | orh:Ornrh_2321 or sac:SACOL1299 or dte:Dester_1016 or sac:SACOL1245 | -
rxn38485_c: 3-oxo-octanoyl-[acyl-carrier protein] synthase | H+ + Hexanoyl-ACP + Malonyl-acyl-carrierprotein- <-> CO2 + 3-oxooctanoyl-acp + ACP | cytosol | 2.3.1.179, 2.3.1.180, 2.3.1.41 | sam:MW0866 | -
rxn31256_c: (3R)-3-Hydroxyoctanoyl-[acyl-carrier-protein]:NADP+ oxidoreductase | (R)-3-Hydroxyoctanoyl-[acyl-carrier protein] + NADP <-> 3-oxooctanoyl-acp + NADPH + H+ | cytosol | 1.1.1.100, 2.3.1.85, 2.3.1.86 | orh:Ornrh_2321 or sac:SACOL1299 or dte:Dester_1016 or sac:SACOL1245 | -
rxn37965_c: Acetoacetyl-[Acyl-Carrier Protein] Synthase | Acetyl-ACP + Malonyl-acyl-carrierprotein- <-> CO2 + Acetoacetyl-ACP + ACP | cytosol | 2.3.1.179, 2.3.1.180, 2.3.1.41 | sam:MW0866 | -
rxn31254_c: (3R)-3-Hydroxybutanoyl-[acyl-carrier protein]:NADP+ oxidoreductase | (R)-3-Hydroxybutanoyl-[acyl-carrier protein] + NADP <-> Acetoacetyl-ACP + NADPH | cytosol | 1.1.1.100, 2.3.1.85, 2.3.1.86 | orh:Ornrh_2321 or sac:SACOL1299 or dte:Dester_1016 or sac:SACOL1245 | -
rxn38487_c: 3-oxo-dodecanoyl-[acyl-carrier protein] synthase | Decanoyl-ACP + Malonyl-acyl-carrierprotein- <-> CO2 + 3-oxododecanoyl-acp + ACP | cytosol | 2.3.1.179, 2.3.1.180, 2.3.1.41 | sam:MW0866 | -
rxn38489_c: 3-Oxo-Dodecanoyl-[Acyl-Carrier Protein] Reductase | D-3-Hydroxydodecanoyl-[acp] + NADP <-> 3-oxododecanoyl-acp + NADPH | cytosol | 1.1.1.100, 2.3.1.85, 2.3.1.86 | orh:Ornrh_2321 or sac:SACOL1299 or dte:Dester_1016 or sac:SACOL1245 | -
rxn30096_c: 3-Oxoacyl-[Acyl-Carrier-Protein] Synthase Homolog | H+ + hexadecanoyl-acp + Malonyl-acyl-carrierprotein- <-> 3-Oxostearoyl-[acp] + CO2 + ACP | cytosol | 2.3.1.-, 2.3.1.179, 2.3.1.41 | sam:MW0866 | -
rxn31328_c: Oleoyl-[Acyl-Carrier-Protein] Hydrolase | H2O + hexadecanoyl-acp <-> Palmitate + ACP | cytosol | 2.3.1.85, 3.1.2.14 | - | -
rxn37337_c: Acyl-Coenzyme A Ligase | Palmitate + ATP + CoA -> Palmitoyl-CoA + PPi + AMP + H+ | cytosol | 6.2.1.3 | saue:RSAU_000528 or bgm:CAL15_20670 or sac:SACOL0214 | -
rxn31275_c: C-acyltransferase(decarboxylating, oxoacyl- and enoyl-reducing) | Myristoyl-ACP + NAD <-> (2E)-Tetradecenoyl-[acp] + NADH + 2 H+ | cytosol | 1.3.1.9, 2.3.1.86 | sao:SAOUHSC_00947 | -
rxn30116_c: C-acyltransferase(decarboxylating, oxoacyl- and enoyl-reducing and | NADP + Myristoyl-ACP <-> NADPH + 2 H+ + (2E)-Tetradecenoyl-[acp] | cytosol | 1.3.1.10, 2.3.1.85 | sao:SAOUHSC_00947 | -
rxn31326_c: Fatty-Acid Synthase | HMA <-> H2O + (2E)-Tetradecenoyl-[acp] | cytosol | 2.3.1.85, 2.3.1.86, 4.2.1.59 | sau:SA1901 | -
rxn31323_c: Fatty-Acid Synthase | (R)-3-Hydroxyoctanoyl-[acyl-carrier protein] <-> H2O + (2E)-Octenoyl-[acp] | cytosol | 2.3.1.85, 2.3.1.86, 4.2.1.58 | sau:SA1901 | -
rxn34718_c: Enoyl-[Acyl-Carrier-Protein] Reductase (Nadph) (N-C8:0) | (2E)-Octenoyl-[acp] + NADPH + H+ <-> Octanoyl-ACP + NADP | cytosol | 1.3.1.10, 1.3.1.39, 2.3.1.85 | sao:SAOUHSC_00947 | -
rxn25746_c: Trans Oct-2-Enoyl-[Acp] Reductase | NAD + Octanoyl-ACP <-> NADH + H+ + (2E)-Octenoyl-[acp] | cytosol | 1.3.1.9, 2.3.1.86 | sao:SAOUHSC_00947 | -
rxn31322_c: Fatty-Acid Synthase | D-3-Hydroxyhexanoyl-[acp] <-> H2O + (2E)-Hexenoyl-[acp] | cytosol | 2.3.1.85, 2.3.1.86, 4.2.1.58 | sau:SA1901 | -
rxn34717_c: Enoyl-[Acyl-Carrier-Protein] Reductase (Nadph) (N-C6:0) | (2E)-Hexenoyl-[acp] + NADPH + H+ <-> Hexanoyl-ACP + NADP | cytosol | 1.3.1.10, 1.3.1.39, 2.3.1.85 | sao:SAOUHSC_00947 | -
rxn25745_c: Trans Hex-2-Enoyl-[Acp]-Reductase | NAD + Hexanoyl-ACP <-> NADH + H+ + (2E)-Hexenoyl-[acp] | cytosol | 1.3.1.9, 2.3.1.86 | sao:SAOUHSC_00947 | -
rxn31324_c: Fatty-Acid Synthase | (R)-3-Hydroxydecanoyl-[acyl-carrier protein] <-> H2O + H+ + (2E)-Decenoyl-[acp] | cytosol | 2.3.1.85, 2.3.1.86, 4.2.1.58 | sau:SA1901 | -
rxn31272_c: 2enoyl-acp reductase (c10:0) | Decanoyl-ACP + NAD <-> (2E)-Decenoyl-[acp] + NADH + 2 H+ | cytosol | 1.3.1.9, 2.3.1.86 | sao:SAOUHSC_00947 | -
rxn34709_c: Enoyl-[Acyl-Carrier-Protein] Reductase (Nadph) (N-C10:0) | NADPH + 2 H+ + (2E)-Decenoyl-[acp] <-> NADP + Decanoyl-ACP | cytosol | 1.3.1.10, 2.3.1.85 | sao:SAOUHSC_00947 | -
rxn31321_c: Crotonoyl-[Acyl-Carrier-Protein] Hydratase | (R)-3-Hydroxybutanoyl-[acyl-carrier protein] <-> H2O + But-2-enoyl-[acyl-carrier protein] | cytosol | 4.2.1.58 | sau:SA1901 | -
rxn31253_c: 2enoyl-acp reductase (c4:0) | Butyryl-ACP + NAD <-> But-2-enoyl-[acyl-carrier protein] + NADH + 2 H+ | cytosol | 1.3.1.9, 2.3.1.86 | sao:SAOUHSC_00947 | -
rxn34716_c: Enoyl-[Acyl-Carrier-Protein] Reductase (Nadph) (N-C4:0) | NADPH + 2 H+ + But-2-enoyl-[acyl-carrier protein] <-> NADP + Butyryl-ACP | cytosol | 1.3.1.10 | sao:SAOUHSC_00947 | -
rxn31325_c: Fatty-Acid Synthase | D-3-Hydroxydodecanoyl-[acp] <-> H2O + (2E)-Dodecenoyl-[acp] | cytosol | 2.3.1.85, 2.3.1.86, 4.2.1.58 | sau:SA1901 | -
rxn25749_c: Trans Dodec-2-Enoyl-[Acp] Reductase | Dodecanoyl-ACP + NAD <-> (2E)-Dodecenoyl-[acp] + NADH + 2 H+ | cytosol | 1.3.1.9, 2.3.1.86 | sao:SAOUHSC_00947 | -
rxn34710_c: Enoyl-[Acyl-Carrier-Protein] Reductase (Nadph) (N-C12:0) | NADPH + 2 H+ + (2E)-Dodecenoyl-[acp] <-> NADP + Dodecanoyl-ACP | cytosol | 1.3.1.10, 1.3.1.39, 2.3.1.85 | sao:SAOUHSC_00947 | -
rxn31327_c: Fatty-Acid Synthase | 2 H+ + R-3-hydroxypalmitoyl-acyl-carrierprotein- <-> H2O + (2E)-Hexadecenoyl-[acp] | cytosol | 2.3.1.85, 2.3.1.86, 4.2.1.61 | sau:SA1901 | -
rxn31887_c: Hexadecanoyl-[Acyl-Carrier Protein:Malonyl-Coa | (2E)-Hexadecenoyl-[acp] + NADPH + H+ <-> hexadecanoyl-acp + NADP | cytosol | 1.3.1.10, 2.3.1.85 | sao:SAOUHSC_00947 | -
rxn31277_c: 2enoyl-acp reductase (c16:0) | NAD + hexadecanoyl-acp <-> NADH + H+ + (2E)-Hexadecenoyl-[acp] | cytosol | 1.3.1.9, 2.3.1.86 | sao:SAOUHSC_00947 | -

Genes: sam:MW1643, sau:SA1523, sau:SA1358, sau:SA1357, sax:USA300HOU_1607, sau:SA1434, sao:SAOUHSC_00947, saue:RSAU_000528, bgm:CAL15_20670, sac:SACOL0214, orh:Ornrh_2321, sac:SACOL1299, dte:Dester_1016, sac:SACOL1245, sam:MW0866, sau:SA1901, sac:SACOL1244